Arginine and proline metabolism in Streptococcus agalactiae CCUG 38383
Subsystem of AGORA2 Streptococcus agalactiae CCUG 38383, a genome-scale metabolic model of Streptococcus agalactiae CCUG 38383, version 2.01. It holds 11 reactions and 8 genes.

1. 5-deoxyadenosine nuclosidase (5DOAN)
   5-Deoxyadenosine + H2O -> 5-deoxyribose + Adenine  (cytosol)

2. Adenosylmethionine Decarboxylase (ADMDC), EC 4.1.1.50
   S-Adenosyl-L-methionine + H+ -> S-Adenosylmethioninamine + CO2  (cytosol)
   Rhea 15984; KEGG R00178; MetaNetX MNXR95455

3. Arginine deiminase (ARGDA), EC 3.5.3.6
   L-arginine + H2O -> L-citrulline + Ammonium  (cytosol)
   Genes: SAG0066_08590
   MetaNetX MNXR81722

4. Carbamate kinase (CBMKr), EC 2.7.2.2
   ATP + CO2 + Ammonium <-> ADP + Carbamoyl phosphate + 2 H+  (cytosol)
   Genes: SAG0066_08260 or SAG0066_08570
   MetaNetX MNXR81878

5. 2-dehydro-3-deoxy-phosphogluconate aldolase (DDPGA), EC 4.1.2.14
   4-hydroxy-2-oxoglutarate(2-) <-> glyoxylate + Pyruvate  (cytosol)
   Genes: SAG0066_02400 and SAG0066_02400
   MetaNetX MNXR1487

6. methylthioadenosine nucleosidase (MTAN), EC 3.2.2.16
   5-Methylthioadenosine + H2O -> 5-Methylthio-D-ribose + Adenine  (cytosol)
   Genes: SAG0066_06055 and SAG0066_06055
   MetaNetX MNXR3638

7. ornithine transaminase (ORNTA), EC 2.6.1.13
   2-Oxoglutarate + Ornithine -> L-Glutamate 5-semialdehyde + L-glutamate  (cytosol)
   MetaNetX MNXR32050

8. Glutamate-5-semialdehyde dehydrogenase, reversible (G5SDr), EC 1.2.1.41
   L-Glutamate 5-phosphate + H+ + NADPH <-> L-Glutamate 5-semialdehyde + NADP+ + phosphate  (cytosol)
   Genes: 1154815.3.198.peg
   MetaNetX MNXR2454

9. glutamate 5-kinase (GLU5K), EC 2.7.2.11
   ATP + L-glutamate -> ADP + L-Glutamate 5-phosphate  (cytosol)
   Genes: 1154815.3.199.peg
   MetaNetX MNXR32778

10. L-ProlineNADP+ 5-oxidoreductase (P5CRyr), EC 1.5.1.2
   NADP+ + L-proline <-> 1-Pyrroline-5-carboxylate + 2 H+ + NADPH  (cytosol)
   Genes: SAG0066_07150
   MetaNetX MNXR7299

11. L-ProlineNAD+ 5-Oxidoreductase (PRO1x), EC 1.5.1.2, 1.5.99.8
   NAD+ + L-proline -> 1-Pyrroline-5-carboxylate + 2 H+ + NADH  (cytosol)
   Genes: SAG0066_07150
   Rhea 14108; KEGG R01248; MetaNetX MNXR102303